filtered-Reactions.tbl (DriesClose/Validation-PaRMMoSaHN): PWY-8017-2
Organism: an organism or community that the file does not name
12 reactions and 7 genes.

reaction | equation | compartment | EC | gene rule | PMID
rxn00483_c0: L-Tryptophan:2-oxoglutarate aminotransferase | 2-Oxoglutarate + L-Tryptophan <-> L-Glutamate + Indolepyruvate | cytosol | 2.6.1.1, 2.6.1.57, 2.6.1.27 | EGBHEG_09735 or EGBHEG_10665 | -
rxn01947_c0: 5-Hydroxy-L-tryptophan:2-oxoglutarate aminotransferase | 2-Oxoglutarate + 5-Hydroxy-L-tryptophan <-> L-Glutamate + 5-Hydroxyindolepyruvate | cytosol | 2.6.1.1, 2.6.1.57, 2.6.1.27 | EGBHEG_09735 or EGBHEG_10665 | -
rxn01447_c0: Indolelactate:NAD+ oxidoreductase | NAD + Indolelactate <-> H+ + NADH + Indolepyruvate | cytosol | 1.1.1.110, 1.1.1.222 | EGBHEG_21415 | -
rxn00997_c0: Phenyllactate:NAD+ oxidoreductase | NAD + PLCT <-> H+ + NADH + Phenylpyruvate | cytosol | 1.1.1.110, 1.1.1.222 | EGBHEG_21415 | -
rxn00998_c0: Phenyllactate:NADP+ oxidoreductase | NADP + PLCT <-> H+ + NADPH + Phenylpyruvate | cytosol | 1.1.1.110, 1.1.1.222 | EGBHEG_21415 | -
rxn02392_c0: 4-hydroxyphenyllactate:NAD+ oxidoreductase | NAD + HPL <-> H+ + NADH + p-hydroxyphenylpyruvate | cytosol | 1.1.1.110, 1.1.1.222 | EGBHEG_21415 | -
rxn02393_c0: (R)-3-(4-hydroxyphenyl)lactate:NAD+ 2-oxidoreductase | NAD + (R)-3-(4-Hydroxyphenyl)lactate <-> H+ + NADH + p-hydroxyphenylpyruvate | cytosol | 1.1.1.110, 1.1.1.222 | EGBHEG_21415 | -
rxn02394_c0: 4-Hydroxyphenyllactate:NADP+ oxidoreductase | NADP + HPL <-> H+ + NADPH + p-hydroxyphenylpyruvate | cytosol | 1.1.1.110, 1.1.1.222 | EGBHEG_21415 | -
rxn02395_c0: (R)-3-(4-hydroxyphenyl)lactate:NADP+ 2-oxidoreductase | NADP + (R)-3-(4-Hydroxyphenyl)lactate <-> H+ + NADPH + p-hydroxyphenylpyruvate | cytosol | 1.1.1.110, 1.1.1.222 | EGBHEG_21415 | -
rxn40746_c0: 3-(aryl)acrylate reductase | ETF-Reduced + (E)-Cinnamate -> H+ + ETF-Oxidized + Phenylpropanoate | cytosol | 1.3.8.15 | EGBHEG_05725 or EGBHEG_11625 or EGBHEG_14245 or EGBHEG_23550 | -
rxn45361_c0: 3-(aryl)acrylate reductase | ETF-Reduced + (2E)-3-(1H-indol-3-yl)prop-2-enoate -> H+ + ETF-Oxidized + 3-(1H-indol-3-yl)propanoate | cytosol | 1.3.8.15 | EGBHEG_05725 or EGBHEG_11625 or EGBHEG_14245 or EGBHEG_23550 | -
rxn46031_c0: 3-(aryl)acrylate reductase | ETF-Reduced + 4-Coumarate -> H+ + ETF-Oxidized + Phloretate | cytosol | 1.3.8.15 | EGBHEG_05725 or EGBHEG_11625 or EGBHEG_14245 or EGBHEG_23550 | -

Genes: EGBHEG_09735, EGBHEG_10665, EGBHEG_21415, EGBHEG_05725, EGBHEG_11625, EGBHEG_14245, EGBHEG_23550